Metabolic pathways - Morganella morganii (part 1 of 8)
KEGG pathway mmk01100
Organism: Morganella morganii (Prokaryotes > Bacteria > Enterobacteria > Morganella)
Projected from a reference pathway through KEGG orthologs, so not all of it need apply to this organism.
Class: Pathway map

## Fatty acid biosynthesis, elongation (module M00083, complete in this genome)
Step 1: Acetyl-[acyl-carrier protein] + Malonyl-[acyl-carrier protein] <=> Acetoacetyl-[acp]. Acetyl-[acyl-carrier protein] + Malonyl-[acyl-carrier protein] <=> Acetoacetyl-[acp] + CO2 + Acyl-carrier protein (R04355, EC 2.3.1.179, 2.3.1.41). Catalysed by 3-oxoacyl-[acyl-carrier-protein] synthase I: MU9_2586; 3-oxoacyl-[acyl-carrier-protein] synthase II: MU9_2726.
Step 2: Acetoacetyl-[acp] <=> (3R)-3-Hydroxybutanoyl-[acyl-carrier protein]. (3R)-3-Hydroxybutanoyl-[acyl-carrier protein] + NADP+ <=> Acetoacetyl-[acp] + NADPH + H+ (R04533, EC 1.1.1.100). Catalysed by 3-oxoacyl-[acyl-carrier protein] reductase: MU9_2728, MU9_2851.
Step 3: (3R)-3-Hydroxybutanoyl-[acyl-carrier protein] <=> But-2-enoyl-[acyl-carrier protein]. (3R)-3-Hydroxybutanoyl-[acyl-carrier protein] <=> But-2-enoyl-[acyl-carrier protein] + H2O (R04428, EC 4.2.1.59). Catalysed by 3-hydroxyacyl-[acyl-carrier protein] dehydratase / trans-2-decenoyl-[acyl-carrier protein] isomerase: MU9_1566; 3-hydroxyacyl-[acyl-carrier-protein] dehydratase: MU9_945.
Step 4: But-2-enoyl-[acyl-carrier protein] <=> Butyryl-[acp]. Butyryl-[acp] + NAD+ <=> But-2-enoyl-[acyl-carrier protein] + NADH + H+ (R04429, EC 1.3.1.9). Catalysed by enoyl-[acyl-carrier protein] reductase I: MU9_2379; enoyl-[acyl-carrier protein] reductase / trans-2-enoyl-CoA reductase (NAD+): MU9_3082. Alternatively: Butyryl-[acp] + NADP+ <=> But-2-enoyl-[acyl-carrier protein] + NADPH + H+ (R04430, EC 1.3.1.10). Catalysed by enoyl-[acyl-carrier protein] reductase I: MU9_2379.
Step 5: Butyryl-[acp] + Malonyl-[acyl-carrier protein] <=> 3-Oxohexanoyl-[acp]. Butyryl-[acp] + Malonyl-[acyl-carrier protein] <=> 3-Oxohexanoyl-[acp] + CO2 + Acyl-carrier protein (R04952, EC 2.3.1.179, 2.3.1.41). Catalysed by 3-oxoacyl-[acyl-carrier-protein] synthase I: MU9_2586; 3-oxoacyl-[acyl-carrier-protein] synthase II: MU9_2726.
Step 6: 3-Oxohexanoyl-[acp] <=> (3R)-3-Hydroxyhexanoyl-[acyl-carrier protein]. (3R)-3-Hydroxyhexanoyl-[acyl-carrier protein] + NADP+ <=> 3-Oxohexanoyl-[acp] + NADPH + H+ (R04953, EC 1.1.1.100). Catalysed by 3-oxoacyl-[acyl-carrier protein] reductase: MU9_2728, MU9_2851.
Step 7: (3R)-3-Hydroxyhexanoyl-[acyl-carrier protein] <=> trans-Hex-2-enoyl-[acp]. (3R)-3-Hydroxyhexanoyl-[acyl-carrier protein] <=> trans-Hex-2-enoyl-[acp] + H2O (R04954, EC 4.2.1.59). Catalysed by 3-hydroxyacyl-[acyl-carrier protein] dehydratase / trans-2-decenoyl-[acyl-carrier protein] isomerase: MU9_1566; 3-hydroxyacyl-[acyl-carrier-protein] dehydratase: MU9_945.
Step 8: trans-Hex-2-enoyl-[acp] <=> Hexanoyl-[acp]. Hexanoyl-[acp] + NAD+ <=> trans-Hex-2-enoyl-[acp] + NADH + H+ (R04955, EC 1.3.1.9). Catalysed by enoyl-[acyl-carrier protein] reductase I: MU9_2379; enoyl-[acyl-carrier protein] reductase / trans-2-enoyl-CoA reductase (NAD+): MU9_3082. Alternatively: Hexanoyl-[acp] + NADP+ <=> trans-Hex-2-enoyl-[acp] + NADPH + H+ (R04956, EC 1.3.1.10). Catalysed by enoyl-[acyl-carrier protein] reductase I: MU9_2379.
Step 9: Hexanoyl-[acp] + Malonyl-[acyl-carrier protein] <=> 3-Oxooctanoyl-[acp]. Hexanoyl-[acp] + Malonyl-[acyl-carrier protein] <=> 3-Oxooctanoyl-[acp] + CO2 + Acyl-carrier protein (R04957, EC 2.3.1.179, 2.3.1.41). Catalysed by 3-oxoacyl-[acyl-carrier-protein] synthase I: MU9_2586; 3-oxoacyl-[acyl-carrier-protein] synthase II: MU9_2726.
Step 10: 3-Oxooctanoyl-[acp] <=> (3R)-3-Hydroxyoctanoyl-[acyl-carrier protein]. (3R)-3-Hydroxyoctanoyl-[acyl-carrier protein] + NADP+ <=> 3-Oxooctanoyl-[acp] + NADPH + H+ (R04536, EC 1.1.1.100). Catalysed by 3-oxoacyl-[acyl-carrier protein] reductase: MU9_2728, MU9_2851.
Step 11: (3R)-3-Hydroxyoctanoyl-[acyl-carrier protein] <=> trans-Oct-2-enoyl-[acp]. (3R)-3-Hydroxyoctanoyl-[acyl-carrier protein] <=> trans-Oct-2-enoyl-[acp] + H2O (R04537, EC 4.2.1.59). Catalysed by 3-hydroxyacyl-[acyl-carrier protein] dehydratase / trans-2-decenoyl-[acyl-carrier protein] isomerase: MU9_1566; 3-hydroxyacyl-[acyl-carrier-protein] dehydratase: MU9_945.
Step 12: trans-Oct-2-enoyl-[acp] <=> Octanoyl-[acp]. Octanoyl-[acp] + NAD+ <=> trans-Oct-2-enoyl-[acp] + NADH + H+ (R04958, EC 1.3.1.9). Catalysed by enoyl-[acyl-carrier protein] reductase I: MU9_2379; enoyl-[acyl-carrier protein] reductase / trans-2-enoyl-CoA reductase (NAD+): MU9_3082. Alternatively: Octanoyl-[acp] + NADP+ <=> trans-Oct-2-enoyl-[acp] + NADPH + H+ (R04959, EC 1.3.1.10). Catalysed by enoyl-[acyl-carrier protein] reductase I: MU9_2379.
Step 13: Octanoyl-[acp] + Malonyl-[acyl-carrier protein] <=> 3-Oxodecanoyl-[acp]. Octanoyl-[acp] + Malonyl-[acyl-carrier protein] <=> 3-Oxodecanoyl-[acp] + CO2 + Acyl-carrier protein (R04960, EC 2.3.1.179, 2.3.1.41). Catalysed by 3-oxoacyl-[acyl-carrier-protein] synthase I: MU9_2586; 3-oxoacyl-[acyl-carrier-protein] synthase II: MU9_2726.
Step 14: 3-Oxodecanoyl-[acp] <=> (3R)-3-Hydroxydecanoyl-[acyl-carrier protein]. (3R)-3-Hydroxydecanoyl-[acyl-carrier protein] + NADP+ <=> 3-Oxodecanoyl-[acp] + NADPH (R04534, EC 1.1.1.100). Catalysed by 3-oxoacyl-[acyl-carrier protein] reductase: MU9_2728, MU9_2851.
Step 15: (3R)-3-Hydroxydecanoyl-[acyl-carrier protein] <=> trans-Dec-2-enoyl-[acp]. (3R)-3-Hydroxydecanoyl-[acyl-carrier protein] <=> trans-Dec-2-enoyl-[acp] + H2O (R04535, EC 4.2.1.59). Catalysed by 3-hydroxyacyl-[acyl-carrier protein] dehydratase / trans-2-decenoyl-[acyl-carrier protein] isomerase: MU9_1566; 3-hydroxyacyl-[acyl-carrier-protein] dehydratase: MU9_945.
Step 16: trans-Dec-2-enoyl-[acp] <=> Decanoyl-[acp]. Decanoyl-[acp] + NAD+ <=> trans-Dec-2-enoyl-[acp] + NADH + H+ (R04961, EC 1.3.1.9). Catalysed by enoyl-[acyl-carrier protein] reductase I: MU9_2379; enoyl-[acyl-carrier protein] reductase / trans-2-enoyl-CoA reductase (NAD+): MU9_3082. Alternatively: Decanoyl-[acp] + NADP+ <=> trans-Dec-2-enoyl-[acp] + NADPH + H+ (R04962, EC 1.3.1.10). Catalysed by enoyl-[acyl-carrier protein] reductase I: MU9_2379.
Step 17: Decanoyl-[acp] + Malonyl-[acyl-carrier protein] <=> 3-Oxododecanoyl-[acp]. Decanoyl-[acp] + Malonyl-[acyl-carrier protein] <=> 3-Oxododecanoyl-[acp] + CO2 + Acyl-carrier protein (R04963, EC 2.3.1.179, 2.3.1.41). Catalysed by 3-oxoacyl-[acyl-carrier-protein] synthase I: MU9_2586; 3-oxoacyl-[acyl-carrier-protein] synthase II: MU9_2726.
Step 18: 3-Oxododecanoyl-[acp] <=> (3R)-3-Hydroxydodecanoyl-[acyl-carrier protein]. (3R)-3-Hydroxydodecanoyl-[acyl-carrier protein] + NADP+ <=> 3-Oxododecanoyl-[acp] + NADPH + H+ (R04964, EC 1.1.1.100). Catalysed by 3-oxoacyl-[acyl-carrier protein] reductase: MU9_2728, MU9_2851.
Step 19: (3R)-3-Hydroxydodecanoyl-[acyl-carrier protein] <=> trans-Dodec-2-enoyl-[acp]. (3R)-3-Hydroxydodecanoyl-[acyl-carrier protein] <=> trans-Dodec-2-enoyl-[acp] + H2O (R04965, EC 4.2.1.59). Catalysed by 3-hydroxyacyl-[acyl-carrier protein] dehydratase / trans-2-decenoyl-[acyl-carrier protein] isomerase: MU9_1566; 3-hydroxyacyl-[acyl-carrier-protein] dehydratase: MU9_945.
Step 20: trans-Dodec-2-enoyl-[acp] <=> Dodecanoyl-[acyl-carrier protein]. Dodecanoyl-[acyl-carrier protein] + NAD+ <=> trans-Dodec-2-enoyl-[acp] + NADH + H+ (R04724, EC 1.3.1.9). Catalysed by enoyl-[acyl-carrier protein] reductase I: MU9_2379; enoyl-[acyl-carrier protein] reductase / trans-2-enoyl-CoA reductase (NAD+): MU9_3082. Alternatively: Dodecanoyl-[acyl-carrier protein] + NADP+ <=> trans-Dodec-2-enoyl-[acp] + NADPH + H+ (R04725, EC 1.3.1.10). Catalysed by enoyl-[acyl-carrier protein] reductase I: MU9_2379.
Step 21: Dodecanoyl-[acyl-carrier protein] + Malonyl-[acyl-carrier protein] <=> 3-Oxotetradecanoyl-[acp]. Dodecanoyl-[acyl-carrier protein] + Malonyl-[acyl-carrier protein] <=> 3-Oxotetradecanoyl-[acp] + CO2 + Acyl-carrier protein (R04726, EC 2.3.1.179, 2.3.1.41). Catalysed by 3-oxoacyl-[acyl-carrier-protein] synthase I: MU9_2586; 3-oxoacyl-[acyl-carrier-protein] synthase II: MU9_2726.
Step 22: 3-Oxotetradecanoyl-[acp] <=> (3R)-3-Hydroxytetradecanoyl-[acyl-carrier protein]. (3R)-3-Hydroxytetradecanoyl-[acyl-carrier protein] + NADP+ <=> 3-Oxotetradecanoyl-[acp] + NADPH + H+ (R04566, EC 1.1.1.100). Catalysed by 3-oxoacyl-[acyl-carrier protein] reductase: MU9_2728, MU9_2851.
Step 23: (3R)-3-Hydroxytetradecanoyl-[acyl-carrier protein] <=> trans-Tetradec-2-enoyl-[acp]. (3R)-3-Hydroxytetradecanoyl-[acyl-carrier protein] <=> trans-Tetradec-2-enoyl-[acp] + H2O (R04568, EC 4.2.1.59). Catalysed by 3-hydroxyacyl-[acyl-carrier protein] dehydratase / trans-2-decenoyl-[acyl-carrier protein] isomerase: MU9_1566; 3-hydroxyacyl-[acyl-carrier-protein] dehydratase: MU9_945.
Step 24: trans-Tetradec-2-enoyl-[acp] <=> Tetradecanoyl-[acp]. Tetradecanoyl-[acp] + NAD+ <=> trans-Tetradec-2-enoyl-[acp] + NADH + H+ (R04966, EC 1.3.1.9). Catalysed by enoyl-[acyl-carrier protein] reductase I: MU9_2379; enoyl-[acyl-carrier protein] reductase / trans-2-enoyl-CoA reductase (NAD+): MU9_3082. Alternatively: Tetradecanoyl-[acp] + NADP+ <=> trans-Tetradec-2-enoyl-[acp] + NADPH + H+ (R04967, EC 1.3.1.10). Catalysed by enoyl-[acyl-carrier protein] reductase I: MU9_2379.
Step 25: Tetradecanoyl-[acp] + Malonyl-[acyl-carrier protein] <=> 3-Oxohexadecanoyl-[acp]. Tetradecanoyl-[acp] + Malonyl-[acyl-carrier protein] <=> 3-Oxohexadecanoyl-[acp] + CO2 + Acyl-carrier protein (R04968, EC 2.3.1.179, 2.3.1.41). Catalysed by 3-oxoacyl-[acyl-carrier-protein] synthase I: MU9_2586; 3-oxoacyl-[acyl-carrier-protein] synthase II: MU9_2726.
Step 26: 3-Oxohexadecanoyl-[acp] <=> (3R)-3-Hydroxypalmitoyl-[acyl-carrier protein]. (3R)-3-Hydroxypalmitoyl-[acyl-carrier protein] + NADP+ <=> 3-Oxohexadecanoyl-[acp] + NADPH + H+ (R04543, EC 1.1.1.100). Catalysed by 3-oxoacyl-[acyl-carrier protein] reductase: MU9_2728, MU9_2851.
Step 27: (3R)-3-Hydroxypalmitoyl-[acyl-carrier protein] <=> trans-Hexadec-2-enoyl-[acp]. (3R)-3-Hydroxypalmitoyl-[acyl-carrier protein] <=> trans-Hexadec-2-enoyl-[acp] + H2O (R04544, EC 4.2.1.59). Catalysed by 3-hydroxyacyl-[acyl-carrier protein] dehydratase / trans-2-decenoyl-[acyl-carrier protein] isomerase: MU9_1566; 3-hydroxyacyl-[acyl-carrier-protein] dehydratase: MU9_945.
Step 28: trans-Hexadec-2-enoyl-[acp] <=> Hexadecanoyl-[acp]. Hexadecanoyl-[acp] + NAD+ <=> trans-Hexadec-2-enoyl-[acp] + NADH + H+ (R04969, EC 1.3.1.9). Catalysed by enoyl-[acyl-carrier protein] reductase I: MU9_2379; enoyl-[acyl-carrier protein] reductase / trans-2-enoyl-CoA reductase (NAD+): MU9_3082. Alternatively: Hexadecanoyl-[acp] + NADP+ <=> trans-Hexadec-2-enoyl-[acp] + NADPH + H+ (R04970, EC 1.3.1.10). Catalysed by enoyl-[acyl-carrier protein] reductase I: MU9_2379.

## beta-Oxidation (module M00087, complete in this genome)
Step 1: Palmitoyl-CoA <=> trans-Hexadec-2-enoyl-CoA. Palmitoyl-CoA + FAD <=> trans-Hexadec-2-enoyl-CoA + FADH2 (R01279, EC 1.3.99.-). Catalysed by acyl-CoA dehydrogenase: MU9_1264.
Step 2: trans-Hexadec-2-enoyl-CoA <=> (S)-3-Hydroxyhexadecanoyl-CoA. (S)-3-Hydroxyhexadecanoyl-CoA <=> trans-Hexadec-2-enoyl-CoA + H2O (R04738, EC 4.2.1.17). Catalysed by 3-hydroxyacyl-CoA dehydrogenase / enoyl-CoA hydratase / 3-hydroxybutyryl-CoA epimerase: MU9_2599; 3-hydroxyacyl-CoA dehydrogenase / enoyl-CoA hydratase / 3-hydroxybutyryl-CoA epimerase / enoyl-CoA isomerase: MU9_771.
Step 3: (S)-3-Hydroxyhexadecanoyl-CoA <=> 3-Oxopalmitoyl-CoA. (S)-3-Hydroxyhexadecanoyl-CoA + NAD+ <=> 3-Oxopalmitoyl-CoA + NADH + H+ (R04737, EC 1.1.1.35). Catalysed by 3-hydroxyacyl-CoA dehydrogenase / enoyl-CoA hydratase / 3-hydroxybutyryl-CoA epimerase: MU9_2599; 3-hydroxyacyl-CoA dehydrogenase / enoyl-CoA hydratase / 3-hydroxybutyryl-CoA epimerase / enoyl-CoA isomerase: MU9_771.
Step 4: 3-Oxopalmitoyl-CoA <=> Tetradecanoyl-CoA + Acetyl-CoA. Tetradecanoyl-CoA + Acetyl-CoA <=> CoA + 3-Oxopalmitoyl-CoA (R03991, EC 2.3.1.16). Catalysed by acetyl-CoA acyltransferase: MU9_2600, MU9_770.
Step 5: Tetradecanoyl-CoA <=> trans-Tetradec-2-enoyl-CoA. Tetradecanoyl-CoA + FAD <=> trans-Tetradec-2-enoyl-CoA + FADH2 (R03990, EC 1.3.99.-). Catalysed by acyl-CoA dehydrogenase: MU9_1264.
Step 6: trans-Tetradec-2-enoyl-CoA <=> (S)-3-Hydroxytetradecanoyl-CoA. (S)-3-Hydroxytetradecanoyl-CoA <=> trans-Tetradec-2-enoyl-CoA + H2O (R04740, EC 4.2.1.17). Catalysed by 3-hydroxyacyl-CoA dehydrogenase / enoyl-CoA hydratase / 3-hydroxybutyryl-CoA epimerase: MU9_2599; 3-hydroxyacyl-CoA dehydrogenase / enoyl-CoA hydratase / 3-hydroxybutyryl-CoA epimerase / enoyl-CoA isomerase: MU9_771.
Step 7: (S)-3-Hydroxytetradecanoyl-CoA <=> 3-Oxotetradecanoyl-CoA. (S)-3-Hydroxytetradecanoyl-CoA + NAD+ <=> 3-Oxotetradecanoyl-CoA + NADH (R04739, EC 1.1.1.35). Catalysed by 3-hydroxyacyl-CoA dehydrogenase / enoyl-CoA hydratase / 3-hydroxybutyryl-CoA epimerase: MU9_2599; 3-hydroxyacyl-CoA dehydrogenase / enoyl-CoA hydratase / 3-hydroxybutyryl-CoA epimerase / enoyl-CoA isomerase: MU9_771.
Step 8: 3-Oxotetradecanoyl-CoA <=> Lauroyl-CoA + Acetyl-CoA. Lauroyl-CoA + Acetyl-CoA <=> CoA + 3-Oxotetradecanoyl-CoA (R03858, EC 2.3.1.16). Catalysed by acetyl-CoA acyltransferase: MU9_2600, MU9_770.
Step 9: Lauroyl-CoA <=> 2-trans-Dodecenoyl-CoA. Lauroyl-CoA + FAD <=> 2-trans-Dodecenoyl-CoA + FADH2 (R03857, EC 1.3.99.-). Catalysed by acyl-CoA dehydrogenase: MU9_1264.
Step 10: 2-trans-Dodecenoyl-CoA <=> (S)-3-Hydroxydodecanoyl-CoA. (S)-3-Hydroxydodecanoyl-CoA <=> 2-trans-Dodecenoyl-CoA + H2O (R04170, EC 4.2.1.17). Catalysed by 3-hydroxyacyl-CoA dehydrogenase / enoyl-CoA hydratase / 3-hydroxybutyryl-CoA epimerase: MU9_2599; 3-hydroxyacyl-CoA dehydrogenase / enoyl-CoA hydratase / 3-hydroxybutyryl-CoA epimerase / enoyl-CoA isomerase: MU9_771.
Step 11: (S)-3-Hydroxydodecanoyl-CoA <=> 3-Oxododecanoyl-CoA. (S)-3-Hydroxydodecanoyl-CoA + NAD+ <=> 3-Oxododecanoyl-CoA + NADH + H+ (R04741, EC 1.1.1.35). Catalysed by 3-hydroxyacyl-CoA dehydrogenase / enoyl-CoA hydratase / 3-hydroxybutyryl-CoA epimerase: MU9_2599; 3-hydroxyacyl-CoA dehydrogenase / enoyl-CoA hydratase / 3-hydroxybutyryl-CoA epimerase / enoyl-CoA isomerase: MU9_771.
Step 12: 3-Oxododecanoyl-CoA <=> Decanoyl-CoA + Acetyl-CoA. Decanoyl-CoA + Acetyl-CoA <=> CoA + 3-Oxododecanoyl-CoA (R04742, EC 2.3.1.16). Catalysed by acetyl-CoA acyltransferase: MU9_2600, MU9_770.
Step 13: Decanoyl-CoA <=> trans-Dec-2-enoyl-CoA. Decanoyl-CoA + FAD <=> trans-Dec-2-enoyl-CoA + FADH2 (R04754, EC 1.3.99.-). Catalysed by acyl-CoA dehydrogenase: MU9_1264.
Step 14: trans-Dec-2-enoyl-CoA <=> (S)-Hydroxydecanoyl-CoA. (S)-Hydroxydecanoyl-CoA <=> trans-Dec-2-enoyl-CoA + H2O (R04744, EC 4.2.1.17). Catalysed by 3-hydroxyacyl-CoA dehydrogenase / enoyl-CoA hydratase / 3-hydroxybutyryl-CoA epimerase: MU9_2599; 3-hydroxyacyl-CoA dehydrogenase / enoyl-CoA hydratase / 3-hydroxybutyryl-CoA epimerase / enoyl-CoA isomerase: MU9_771.
Step 15: (S)-Hydroxydecanoyl-CoA <=> 3-Oxodecanoyl-CoA. Reaction R04743. No gene is listed for this step.
Step 16: 3-Oxodecanoyl-CoA <=> Octanoyl-CoA + Acetyl-CoA. Octanoyl-CoA + Acetyl-CoA <=> CoA + 3-Oxodecanoyl-CoA (R03778, EC 2.3.1.16). Catalysed by acetyl-CoA acyltransferase: MU9_2600, MU9_770.
Step 17: Octanoyl-CoA <=> trans-Oct-2-enoyl-CoA. Octanoyl-CoA + FAD <=> trans-Oct-2-enoyl-CoA + FADH2 (R03777, EC 1.3.99.-). Catalysed by acyl-CoA dehydrogenase: MU9_1264.
Step 18: trans-Oct-2-enoyl-CoA <=> (S)-3-Hydroxyoctanoyl-CoA. (S)-3-Hydroxyoctanoyl-CoA <=> trans-Oct-2-enoyl-CoA + H2O (R04746, EC 4.2.1.17). Catalysed by 3-hydroxyacyl-CoA dehydrogenase / enoyl-CoA hydratase / 3-hydroxybutyryl-CoA epimerase: MU9_2599; 3-hydroxyacyl-CoA dehydrogenase / enoyl-CoA hydratase / 3-hydroxybutyryl-CoA epimerase / enoyl-CoA isomerase: MU9_771.
Step 19: (S)-3-Hydroxyoctanoyl-CoA <=> 3-Oxooctanoyl-CoA. (S)-3-Hydroxyoctanoyl-CoA + NAD+ <=> 3-Oxooctanoyl-CoA + NADH + H+ (R04745, EC 1.1.1.35). Catalysed by 3-hydroxyacyl-CoA dehydrogenase / enoyl-CoA hydratase / 3-hydroxybutyryl-CoA epimerase: MU9_2599; 3-hydroxyacyl-CoA dehydrogenase / enoyl-CoA hydratase / 3-hydroxybutyryl-CoA epimerase / enoyl-CoA isomerase: MU9_771.
Step 20: 3-Oxooctanoyl-CoA <=> Hexanoyl-CoA + Acetyl-CoA. Hexanoyl-CoA + Acetyl-CoA <=> CoA + 3-Oxooctanoyl-CoA (R04747, EC 2.3.1.16). Catalysed by acetyl-CoA acyltransferase: MU9_2600, MU9_770.
Step 21: Hexanoyl-CoA <=> trans-Hex-2-enoyl-CoA. Hexanoyl-CoA + FAD <=> trans-Hex-2-enoyl-CoA + FADH2 (R04751, EC 1.3.99.-). Catalysed by acyl-CoA dehydrogenase: MU9_1264.
Step 22: trans-Hex-2-enoyl-CoA <=> (S)-Hydroxyhexanoyl-CoA. (S)-Hydroxyhexanoyl-CoA <=> trans-Hex-2-enoyl-CoA + H2O (R04749, EC 4.2.1.17). Catalysed by 3-hydroxyacyl-CoA dehydrogenase / enoyl-CoA hydratase / 3-hydroxybutyryl-CoA epimerase: MU9_2599; 3-hydroxyacyl-CoA dehydrogenase / enoyl-CoA hydratase / 3-hydroxybutyryl-CoA epimerase / enoyl-CoA isomerase: MU9_771.
Step 23: (S)-Hydroxyhexanoyl-CoA <=> 3-Oxohexanoyl-CoA. (S)-Hydroxyhexanoyl-CoA + NAD+ <=> 3-Oxohexanoyl-CoA + NADH + H+ (R04748, EC 1.1.1.35). Catalysed by 3-hydroxyacyl-CoA dehydrogenase / enoyl-CoA hydratase / 3-hydroxybutyryl-CoA epimerase: MU9_2599; 3-hydroxyacyl-CoA dehydrogenase / enoyl-CoA hydratase / 3-hydroxybutyryl-CoA epimerase / enoyl-CoA isomerase: MU9_771.
Step 24: 3-Oxohexanoyl-CoA <=> Butanoyl-CoA + Acetyl-CoA. Acetyl-CoA + Butanoyl-CoA <=> CoA + 3-Oxohexanoyl-CoA (R01177, EC 2.3.1.16, 2.3.1.9). Catalysed by acetyl-CoA C-acetyltransferase: MU9_369; acetyl-CoA acyltransferase: MU9_2600, MU9_770.
Step 25: Butanoyl-CoA <=> Crotonoyl-CoA. Butanoyl-CoA + FAD <=> FADH2 + Crotonoyl-CoA (R01175, EC 1.3.99.-). Catalysed by acyl-CoA dehydrogenase: MU9_1264.
Step 26: Crotonoyl-CoA <=> (S)-3-Hydroxybutanoyl-CoA. (S)-3-Hydroxybutanoyl-CoA <=> Crotonoyl-CoA + H2O (R03026, EC 4.2.1.17). Catalysed by 3-hydroxyacyl-CoA dehydrogenase / enoyl-CoA hydratase / 3-hydroxybutyryl-CoA epimerase: MU9_2599; 3-hydroxyacyl-CoA dehydrogenase / enoyl-CoA hydratase / 3-hydroxybutyryl-CoA epimerase / enoyl-CoA isomerase: MU9_771.
Step 27: (S)-3-Hydroxybutanoyl-CoA <=> Acetoacetyl-CoA. (S)-3-Hydroxybutanoyl-CoA + NAD+ <=> Acetoacetyl-CoA + NADH + H+ (R01975, EC 1.1.1.35). Catalysed by 3-hydroxyacyl-CoA dehydrogenase / enoyl-CoA hydratase / 3-hydroxybutyryl-CoA epimerase: MU9_2599; 3-hydroxyacyl-CoA dehydrogenase / enoyl-CoA hydratase / 3-hydroxybutyryl-CoA epimerase / enoyl-CoA isomerase: MU9_771.
Step 28: Acetoacetyl-CoA <=> Acetyl-CoA. 2 Acetyl-CoA <=> CoA + Acetoacetyl-CoA (R00238, EC 2.3.1.16, 2.3.1.9). Catalysed by acetyl-CoA C-acetyltransferase: MU9_369; acetyl-CoA acyltransferase: MU9_2600, MU9_770.

## Tetrahydrofolate biosynthesis, GTP => THF (module M00126, complete in this genome)
Step 1: GTP <=> Formamidopyrimidine nucleoside triphosphate. GTP + H2O <=> Formamidopyrimidine nucleoside triphosphate (R00428, EC 3.5.4.16). Catalysed by GTP cyclohydrolase IA: MU9_1461.
Step 2: Formamidopyrimidine nucleoside triphosphate <=> 2,5-Diaminopyrimidine nucleoside triphosphate. Formamidopyrimidine nucleoside triphosphate + H2O <=> 2,5-Diaminopyrimidine nucleoside triphosphate + Formate (R05046, EC 3.5.4.16). Catalysed by GTP cyclohydrolase IA: MU9_1461.
Step 3: 2,5-Diaminopyrimidine nucleoside triphosphate <=> 2,5-Diamino-6-(5'-triphosphoryl-3',4'-trihydroxy-2'-oxopentyl)-amino-4-oxopyrimidine (R05048, EC 3.5.4.16). Catalysed by GTP cyclohydrolase IA: MU9_1461.
Step 4: 2,5-Diamino-6-(5'-triphosphoryl-3',4'-trihydroxy-2'-oxopentyl)-amino-4-oxopyrimidine <=> 7,8-Dihydroneopterin 3'-triphosphate. 7,8-Dihydroneopterin 3'-triphosphate + H2O <=> 2,5-Diamino-6-(5'-triphosphoryl-3',4'-trihydroxy-2'-oxopentyl)-amino-4-oxopyrimidine (R04639, EC 3.5.4.16). Catalysed by GTP cyclohydrolase IA: MU9_1461.
Step 5: 7,8-Dihydroneopterin 3'-triphosphate <=> Dihydroneopterin phosphate. 7,8-Dihydroneopterin 3'-triphosphate + H2O <=> Dihydroneopterin phosphate + Diphosphate (R04638, EC 3.6.1.67). Catalysed by dihydroneopterin triphosphate diphosphatase: MU9_2014.
Step 6: Dihydroneopterin phosphate <=> 7,8-Dihydroneopterin. Reaction R04621. No gene is listed for this step.
- Alternative to steps 5-6: 7,8-Dihydroneopterin 3'-triphosphate <=> 7,8-Dihydroneopterin. 7,8-Dihydroneopterin 3'-triphosphate + 3 H2O <=> 7,8-Dihydroneopterin + 3 Orthophosphate (R04620, EC 3.1.3.1). Catalysed by alkaline phosphatase: MU9_782.
Step 7: 7,8-Dihydroneopterin <=> 6-(Hydroxymethyl)-7,8-dihydropterin. 7,8-Dihydroneopterin <=> Glycolaldehyde + 6-(Hydroxymethyl)-7,8-dihydropterin (R03504, EC 4.1.2.25). Catalysed by 7,8-dihydroneopterin aldolase/epimerase/oxygenase: MU9_3290.
Step 8: 6-(Hydroxymethyl)-7,8-dihydropterin <=> 6-Hydroxymethyl-7,8-dihydropterin diphosphate. ATP + 6-(Hydroxymethyl)-7,8-dihydropterin <=> AMP + 6-Hydroxymethyl-7,8-dihydropterin diphosphate (R03503, EC 2.7.6.3). Catalysed by 2-amino-4-hydroxy-6-hydroxymethyldihydropteridine diphosphokinase: MU9_1127.
Step 9: From the product of step 7: 6-(Hydroxymethyl)-7,8-dihydropterin <=> Dihydropteroate. 6-(Hydroxymethyl)-7,8-dihydropterin + 4-Aminobenzoate <=> Dihydropteroate + H2O (R03066, EC 2.5.1.15). Catalysed by dihydropteroate synthase: MU9_179.
Step 10: From the product of step 8: 6-Hydroxymethyl-7,8-dihydropterin diphosphate <=> Dihydropteroate. 6-Hydroxymethyl-7,8-dihydropterin diphosphate + 4-Aminobenzoate <=> Diphosphate + Dihydropteroate (R03067, EC 2.5.1.15). Catalysed by dihydropteroate synthase: MU9_179.
Step 11: Dihydropteroate <=> Dihydrofolate. ATP + Dihydropteroate + L-Glutamate <=> ADP + Orthophosphate + Dihydrofolate (R02237, EC 6.3.2.12, 6.3.2.17). Catalysed by dihydrofolate synthase / folylpolyglutamate synthase: MU9_2575.
Step 12: Dihydrofolate <=> Tetrahydrofolate. Tetrahydrofolate + NAD+ <=> Dihydrofolate + NADH + H+ (R00936, EC 1.5.1.3). Catalysed by dihydrofolate reductase: MU9_885. Alternatively: Tetrahydrofolate + NADP+ <=> Dihydrofolate + NADPH + H+ (R00939, EC 1.5.1.3). Catalysed by dihydrofolate reductase: MU9_885.

## De novo purine biosynthesis, PRPP + glutamine => IMP (module M00048, complete in this genome)
Step 1: 5-Phospho-alpha-D-ribose 1-diphosphate + L-Glutamine <=> 5-Phosphoribosylamine. 5-Phosphoribosylamine + Diphosphate + L-Glutamate <=> L-Glutamine + 5-Phospho-alpha-D-ribose 1-diphosphate + H2O (R01072, EC 2.4.2.14). Catalysed by amidophosphoribosyltransferase: MU9_2572.
Step 2: 5-Phosphoribosylamine <=> 5'-Phosphoribosylglycinamide. ATP + 5-Phosphoribosylamine + Glycine <=> ADP + Orthophosphate + 5'-Phosphoribosylglycinamide (R04144, EC 6.3.4.13). Catalysed by phosphoribosylamine---glycine ligase: MU9_715.
Step 3: 5'-Phosphoribosylglycinamide <=> 5'-Phosphoribosyl-N-formylglycinamide. 10-Formyltetrahydrofolate + 5'-Phosphoribosylglycinamide <=> Tetrahydrofolate + 5'-Phosphoribosyl-N-formylglycinamide (R04325, EC 2.1.2.2). Catalysed by phosphoribosylglycinamide formyltransferase 1: MU9_2500. Alternatively: Formate + ATP + 5'-Phosphoribosylglycinamide <=> ADP + Orthophosphate + 5'-Phosphoribosyl-N-formylglycinamide (R06974, EC 6.3.1.21). Catalysed by phosphoribosylglycinamide formyltransferase 2: MU9_1092.
Step 4: 5'-Phosphoribosyl-N-formylglycinamide <=> 2-(Formamido)-N1-(5'-phosphoribosyl)acetamidine. ATP + 5'-Phosphoribosyl-N-formylglycinamide + L-Glutamine + H2O <=> ADP + Orthophosphate + 2-(Formamido)-N1-(5'-phosphoribosyl)acetamidine + L-Glutamate (R04463, EC 6.3.5.3). Catalysed by phosphoribosylformylglycinamidine synthase: MU9_1680.
Step 5: 2-(Formamido)-N1-(5'-phosphoribosyl)acetamidine <=> Aminoimidazole ribotide. ATP + 2-(Formamido)-N1-(5'-phosphoribosyl)acetamidine <=> ADP + Orthophosphate + Aminoimidazole ribotide (R04208, EC 6.3.3.1). Catalysed by phosphoribosylformylglycinamidine cyclo-ligase: MU9_2499.
Step 6: Aminoimidazole ribotide <=> 5-Carboxyamino-1-(5-phospho-D-ribosyl)imidazole. ATP + Aminoimidazole ribotide + HCO3- <=> ADP + Orthophosphate + 5-Carboxyamino-1-(5-phospho-D-ribosyl)imidazole (R07404, EC 6.3.4.18). Catalysed by 5-(carboxyamino)imidazole ribonucleotide synthase: MU9_3185.
Step 7: 5-Carboxyamino-1-(5-phospho-D-ribosyl)imidazole <=> 1-(5-Phospho-D-ribosyl)-5-amino-4-imidazolecarboxylate (R07405, EC 5.4.99.18). Catalysed by 5-(carboxyamino)imidazole ribonucleotide mutase: MU9_3184.
Step 8: 1-(5-Phospho-D-ribosyl)-5-amino-4-imidazolecarboxylate <=> 1-(5'-Phosphoribosyl)-5-amino-4-(N-succinocarboxamide)-imidazole. ATP + 1-(5-Phospho-D-ribosyl)-5-amino-4-imidazolecarboxylate + L-Aspartate <=> ADP + Orthophosphate + 1-(5'-Phosphoribosyl)-5-amino-4-(N-succinocarboxamide)-imidazole (R04591, EC 6.3.2.6). Catalysed by phosphoribosylaminoimidazole-succinocarboxamide synthase: MU9_2475.
Step 9: 1-(5'-Phosphoribosyl)-5-amino-4-(N-succinocarboxamide)-imidazole <=> 1-(5'-Phosphoribosyl)-5-amino-4-imidazolecarboxamide. 1-(5'-Phosphoribosyl)-5-amino-4-(N-succinocarboxamide)-imidazole <=> Fumarate + 1-(5'-Phosphoribosyl)-5-amino-4-imidazolecarboxamide (R04559, EC 4.3.2.2). Catalysed by adenylosuccinate lyase: MU9_2699, MU9_3464.
Step 10: 1-(5'-Phosphoribosyl)-5-amino-4-imidazolecarboxamide <=> 1-(5'-Phosphoribosyl)-5-formamido-4-imidazolecarboxamide. 10-Formyltetrahydrofolate + 1-(5'-Phosphoribosyl)-5-amino-4-imidazolecarboxamide <=> Tetrahydrofolate + 1-(5'-Phosphoribosyl)-5-formamido-4-imidazolecarboxamide (R04560, EC 2.1.2.3). Catalysed by phosphoribosylaminoimidazolecarboxamide formyltransferase / IMP cyclohydrolase: MU9_716.
Step 11: 1-(5'-Phosphoribosyl)-5-formamido-4-imidazolecarboxamide <=> IMP. IMP + H2O <=> 1-(5'-Phosphoribosyl)-5-formamido-4-imidazolecarboxamide (R01127, EC 3.5.4.10). Catalysed by phosphoribosylaminoimidazolecarboxamide formyltransferase / IMP cyclohydrolase: MU9_716.

## Pentose phosphate pathway (Pentose phosphate cycle) (module M00004, complete in this genome)
Step 1: beta-D-Glucose 6-phosphate <=> D-Glucono-1,5-lactone 6-phosphate. beta-D-Glucose 6-phosphate + NADP+ <=> D-Glucono-1,5-lactone 6-phosphate + NADPH + H+ (R02736, EC 1.1.1.363, 1.1.1.49). Catalysed by glucose-6-phosphate 1-dehydrogenase: MU9_2067. Alternatively: beta-D-Glucose 6-phosphate + NAD+ <=> D-Glucono-1,5-lactone 6-phosphate + NADH + H+ (R10907, EC 1.1.1.363). Catalysed by glucose-6-phosphate 1-dehydrogenase: MU9_2067.
Step 2: D-Glucono-1,5-lactone 6-phosphate <=> 6-Phospho-D-gluconate. D-Glucono-1,5-lactone 6-phosphate + H2O <=> 6-Phospho-D-gluconate (R02035, EC 3.1.1.31). Catalysed by 6-phosphogluconolactonase: MU9_1421.
Step 3: 6-Phospho-D-gluconate <=> D-Ribulose 5-phosphate. 6-Phospho-D-gluconate + NADP+ <=> D-Ribulose 5-phosphate + CO2 + NADPH + H+ (R01528, EC 1.1.1.44). Catalysed by 6-phosphogluconate dehydrogenase: MU9_1477. Alternatively: 6-Phospho-D-gluconate + NAD+ <=> D-Ribulose 5-phosphate + CO2 + NADH + H+ (R10221, EC 1.1.1.343). Catalysed by 6-phosphogluconate dehydrogenase: MU9_1477.
Step 4: D-Ribulose 5-phosphate <=> D-Xylulose 5-phosphate (R01529, EC 5.1.3.1). Catalysed by ribulose-phosphate 3-epimerase: MU9_405.
Step 5: From the product of step 3: D-Ribulose 5-phosphate <=> D-Ribose 5-phosphate. D-Ribose 5-phosphate <=> D-Ribulose 5-phosphate (R01056, EC 5.3.1.6). Catalysed by ribose 5-phosphate isomerase A: MU9_3027.
Step 6: D-Ribose 5-phosphate + D-Xylulose 5-phosphate <=> Sedoheptulose 7-phosphate + D-Glyceraldehyde 3-phosphate. Sedoheptulose 7-phosphate + D-Glyceraldehyde 3-phosphate <=> D-Ribose 5-phosphate + D-Xylulose 5-phosphate (R01641, EC 2.2.1.1). Catalysed by transketolase: MU9_1171.
Step 7: Sedoheptulose 7-phosphate + D-Glyceraldehyde 3-phosphate <=> D-Erythrose 4-phosphate + D-Fructose 6-phosphate (R08575, EC 2.2.1.2). Catalysed by transaldolase: MU9_840.
Step 8: D-Erythrose 4-phosphate + D-Xylulose 5-phosphate <=> D-Fructose 6-phosphate + D-Glyceraldehyde 3-phosphate. D-Fructose 6-phosphate + D-Glyceraldehyde 3-phosphate <=> D-Erythrose 4-phosphate + D-Xylulose 5-phosphate (R01067, EC 2.2.1.1). Catalysed by transketolase: MU9_1171.
Step 9: D-Fructose 6-phosphate <=> alpha-D-Glucose 6-phosphate. alpha-D-Glucose 6-phosphate <=> D-Fructose 6-phosphate (R13199, EC 5.3.1.9). Catalysed by glucose-6-phosphate isomerase: MU9_724.
Step 10: alpha-D-Glucose 6-phosphate <=> beta-D-Glucose 6-phosphate (R02739, EC 5.1.3.15, 5.3.1.9). Catalysed by glucose-6-phosphate 1-epimerase: MU9_2338; glucose-6-phosphate isomerase: MU9_724.

## Citrate cycle (TCA cycle, Krebs cycle) (module M00009, complete in this genome)
Step 1: Acetyl-CoA + Oxaloacetate <=> Citrate. Citrate + CoA <=> Acetyl-CoA + H2O + Oxaloacetate (R00351, EC 2.3.3.1, 2.3.3.5). Catalysed by citrate synthase: MU9_1381; 2-methylcitrate synthase: MU9_2232.
Step 2: Citrate <=> Isocitrate. Citrate <=> cis-Aconitate + H2O (R01325, EC 4.2.1.3). Catalysed by aconitate hydratase: MU9_2267; aconitate hydratase 2 / 2-methylisocitrate dehydratase: MU9_3034. Then: Isocitrate <=> cis-Aconitate + H2O (R01900, EC 4.2.1.3). Catalysed by aconitate hydratase: MU9_2267; aconitate hydratase 2 / 2-methylisocitrate dehydratase: MU9_3034. Alternatively: Citrate <=> Isocitrate (R01324, EC 4.2.1.3). Catalysed by aconitate hydratase: MU9_2267; aconitate hydratase 2 / 2-methylisocitrate dehydratase: MU9_3034.
Step 3: Isocitrate <=> 2-Oxoglutarate. Isocitrate + NADP+ <=> Oxalosuccinate + NADPH + H+ (R01899, EC 1.1.1.42). Catalysed by isocitrate dehydrogenase: MU9_2694. Then: Oxalosuccinate <=> 2-Oxoglutarate + CO2 (R00268, EC 1.1.1.42). Catalysed by isocitrate dehydrogenase: MU9_2694. Alternatively: Isocitrate + NADP+ <=> 2-Oxoglutarate + CO2 + NADPH + H+ (R00267, EC 1.1.1.42). Catalysed by isocitrate dehydrogenase: MU9_2694.
